One subsystem of AGORA 1.03 Escherichia sp. 1_1_43, a genome-scale metabolic model of Escherichia sp. 1_1_43: 14 reactions and 5 genes.

reaction | equation | compartment | EC | gene rule | PMID
1-deoxy-D-xylulose 5-phosphate synthase | Glyceraldehyde 3-phosphate + H+ + pyruvate → CO2 + 1-deoxy-D-xylulose 5-phosphate | cytosol | 2.2.1.7 | - | -
1-deoxy-D-xylulose reductoisomerase, reversible | 1-deoxy-D-xylulose 5-phosphate + H+ + NADPH ⇌ 2-C-methyl-D-erythritol 4-phosphate + NADP+ | cytosol | - | 457400.3.peg.256 | -
2-C-methyl-D-erythritol 4-phosphate cytidylyltransferase | 2-C-methyl-D-erythritol 4-phosphate + CTP + H+ → 4-(cytidine 5-diphospho)-2-C-methyl-D-erythritol + Diphosphate | cytosol | 2.7.7.60 | 457400.3.peg.728 | -
4-(cytidine 5-diphospho)-2-C-methyl-D-erythritol kinase | 4-(cytidine 5-diphospho)-2-C-methyl-D-erythritol + ATP → 2-phospho-4-(cytidine 5-diphospho)-2-C-methyl-D-erythritol + ADP + H+ | cytosol | 2.7.1.148 | - | -
2-C-methyl-D-erythritol 2,4-cyclodiphosphate synthase | 2-phospho-4-(cytidine 5-diphospho)-2-C-methyl-D-erythritol → 2-C-methyl-D-erythritol 2,4-cyclodiphosphate + CMP | cytosol | 4.6.1.12 | 457400.3.peg.727 | -
2C-methyl-D-erythritol 2,4 cyclodiphosphate dehydratase | 2-C-methyl-D-erythritol 2,4-cyclodiphosphate + NADH → 1-hydroxy-2-methyl-2-(E)-butenyl 4-diphosphate + H2O + NAD+ | cytosol | - | - | -
1-hydroxy-2-methyl-2-(E)-butenyl 4-diphosphate reductase (dmpp) | 1-hydroxy-2-methyl-2-(E)-butenyl 4-diphosphate + H+ + NADH → Dimethylallyl diphosphate + H2O + NAD+ | cytosol | 1.17.1.2 | 457400.3.peg.105 | -
4-hydroxy-3-methylbut-2-enyl diphosphate reductase (NADP), reversible | 1-hydroxy-2-methyl-2-(E)-butenyl 4-diphosphate + H+ + NADPH ⇌ Dimethylallyl diphosphate + H2O + NADP+ | cytosol | - | 457400.3.peg.105 | -
1-hydroxy-2-methyl-2-(E)-butenyl 4-diphosphate reductase (ipdp) | 1-hydroxy-2-methyl-2-(E)-butenyl 4-diphosphate + H+ + NADH → H2O + Isopentenyl diphosphate + NAD+ | cytosol | 1.17.1.2 | 457400.3.peg.105 | -
geranylgeranyltranstransferase | 2-trans,6-trans,10-trans-geranylgeranyl diphosphate(3-) + Isopentenyl diphosphate → all-trans-Pentaprenyl diphosphate + Diphosphate | cytosol | 2.5.1.81 | 457400.3.peg.1128 | -
trans-pentaprenyltranstransferase | Isopentenyl diphosphate + all-trans-Pentaprenyl diphosphate → all-trans-Hexaprenyl diphosphate + Diphosphate | cytosol | 2.5.1.- | 457400.3.peg.1128 | -
trans-hexaprenyltranstransferase | all-trans-Hexaprenyl diphosphate + Isopentenyl diphosphate → all-trans-Heptaprenyl diphosphate + Diphosphate | cytosol | 2.5.1.- | 457400.3.peg.1128 | -
all-trans-Heptaprenyltransferase | all-trans-Heptaprenyl diphosphate + Isopentenyl diphosphate → all-trans-Octaprenyl diphosphate + Diphosphate | cytosol | - | 457400.3.peg.1128 | -
isopentenyl-diphosphateNAD(P)+ oxidoreductase | 1-hydroxy-2-methyl-2-(E)-butenyl 4-diphosphate + H+ + NADPH → H2O + Isopentenyl diphosphate + NADP+ | cytosol | - | 457400.3.peg.105 | -

Genes: 457400.3.peg.105, 457400.3.peg.256, 457400.3.peg.1128, 457400.3.peg.727, 457400.3.peg.728

Subsystem: Terpenoid backbone biosynthesis